# Phospholipid Biosynthesis CL(16:0/19:0cycw7/14:0/16:0) (SMP0001405, PW001389)

Organism: Escherichia coli
Category: Metabolite Pathway / Metabolic

## Summary
Phospholipids are membrane components in E. coli. The major phospholipids of E. coli are phosphatidylethanolamine, phosphatidylglycerol, and cardiolipin. All phospholipids contain sn-glycerol-3-phosphate esterified with fatty acids at the sn-1 and sn-2 positions. The reaction starts from a glycerone phosphate (dihydroxyacetone phosphate) produced in glycolysis. The glycerone phosphate is transformed into an sn-glycerol 3-phosphate (glycerol 3 phosphate) by NADPH-driven glycerol-3-phosphate dehydrogenase. sn-Glycerol 3-phosphate is transformed to a 1-acyl-sn-glycerol 3-phosphate (lysophosphatidic acid). This can be achieved by an sn-glycerol-3-phosphate acyltransferase that interacts either with a long-chain acyl-CoA or with an acyl-[acp]. The 1-acyl-sn-glycerol 3-phosphate is transformed into a 1,2-diacyl-sn-glycerol 3-phosphate (phosphatidic acid) through a 1-acylglycerol-3-phosphate O-acyltransferase. This compound is then converted into a CPD-diacylglycerol through a CTP phosphatidate cytididyltransferase. CPD-diacylglycerol can be transformed either into an L-1-phosphatidylserine or an L-1-phosphatidylglycerol-phosphate through a phosphatidylserine synthase or a phosphatidylglycerophosphate synthase, respectively. The L-1-phosphatidylserine transforms into L-1-phosphatidylethanolamine through a phosphatidylserine decarboxylase. On the other hand, L-1-phosphatidylglycerol-phosphate gets transformed into an L-1-phosphatidyl-glycerol through a phosphatidylglycerophosphatase. These 2 products combine to produce a cardiolipin and an ethanolamine. The L-1 phosphatidyl-glycerol can also interact with cardiolipin synthase resulting in a glycerol and a cardiolipin.

## Proteins
1-acyl-sn-glycerol-3-phosphate acyltransferase (plsC, P26647); Glycerol-3-phosphate dehydrogenase [NAD(P)+] (gpsA, P0A6S7); Phosphatidylglycerophosphatase A (pgpA, P18200); CDP-diacylglycerol--serine O-phosphatidyltransferase (pssA, P23830); Acyl carrier protein (acpP, P0A6A8); Glycerol-3-phosphate acyltransferase (plsB, P0A7A7); CDP-diacylglycerol--glycerol-3-phosphate 3-phosphatidyltransferase (pgsA, P0ABF8); cardiolipin synthase c (clsC, P75919); Phosphatidate cytidylyltransferase (cdsA, P0ABG1); Phosphatidylserine decarboxylase proenzyme (psd, P0A8K1); Phosphatidylglycerophosphatase B (pgpB, P0A924)

## Metabolites
CDP-DG(19:1(9Z)/18:1(9Z)); CL(16:0/19:0cycv8c/14:0/16:0); Carbon dioxide; Coenzyme A; Cytidine monophosphate; Cytidine triphosphate; DG(19:1(9Z)/18:1(9Z)/0:0); Dihydroxyacetone phosphate; Ethanolamine; Glycerol 3-phosphate; Hydrogen Ion; Hydrogen ion; L-Serine; LPA(18:1(9Z)/0:0); NADP; NADPH; Octadecenoyl-CoA (N-C18:1CoA); PE(14:0/19:iso); PG(16:0/16:0); PGP(16:0/16:0); PGP(18:1(9Z)/18:1(9Z)); PS(14:0/19:iso); PS(19:iso/18:1(9Z)); Phosphate; Pyrophosphate; Stearoyl-CoA; Water

## Reactions and transport
1. Dihydroxyacetone phosphate + Hydrogen Ion + NADPH => NADP + Glycerol 3-phosphate; catalyst: glycerol-3-phosphate dehydrogenase (aerobic) (gpsA); EC 1.1.1.94
2. Acyl carrier protein (acpP) + Glycerol 3-phosphate => Acyl carrier protein (acpP) + LPA(18:1(9Z)/0:0); catalyst: Glycerol-3-phosphate acyltransferase (plsB)
3. LPA(18:1(9Z)/0:0) + Stearoyl-CoA => Coenzyme A + DG(19:1(9Z)/18:1(9Z)/0:0); catalyst: 1-acyl-sn-glycerol-3-phosphate acyltransferase (plsC)
4. Cytidine triphosphate + Hydrogen Ion + DG(19:1(9Z)/18:1(9Z)/0:0) => CDP-DG(19:1(9Z)/18:1(9Z)) + Pyrophosphate; catalyst: Phosphatidate cytidylyltransferase (cdsA)
5. CDP-DG(19:1(9Z)/18:1(9Z)) + Glycerol 3-phosphate => Cytidine monophosphate + Hydrogen Ion + PGP(18:1(9Z)/18:1(9Z)); catalyst: CDP-diacylglycerol--glycerol-3-phosphate 3-phosphatidyltransferase (pgsA)
6. CDP-DG(19:1(9Z)/18:1(9Z)) + L-Serine => Cytidine monophosphate + Hydrogen Ion + PS(19:iso/18:1(9Z)); catalyst: CDP-diacylglycerol--serine O-phosphatidyltransferase (pssA)
7. Acyl carrier protein (acpP) + LPA(18:1(9Z)/0:0) => Acyl carrier protein (acpP) + DG(19:1(9Z)/18:1(9Z)/0:0); catalyst: 1-acyl-sn-glycerol-3-phosphate acyltransferase (plsC)
8. Octadecenoyl-CoA (N-C18:1CoA) + Glycerol 3-phosphate => Coenzyme A + LPA(18:1(9Z)/0:0); catalyst: Glycerol-3-phosphate acyltransferase (plsB)
9. Water + PGP(16:0/16:0) => PG(16:0/16:0) + Phosphate; catalyst: phosphatidylglycerophosphatase (pgpB, pgpA)
10. Hydrogen ion + PS(14:0/19:iso) => PE(14:0/19:iso) + Carbon dioxide; catalyst: Phosphatidylserine decarboxylase proenzyme (psd)
11. PG(16:0/16:0) + PE(14:0/19:iso) => Ethanolamine + CL(16:0/19:0cycv8c/14:0/16:0); catalyst: cardiolipin synthase c (clsC)

## Linked pathways
glycolysis and pyruvate dehydrogenase (SMP00807)

## References
PMID 26443744, PMID 8041620, PMID 9278503, PMID 16738553, PMID 10074094, PMID 6251087, PMID 6997313, PMID 1557036, PMID 2995358, PMID 2002065, PMID 9205837, PMID 3042771, PMID 7610040, PMID 3003065, PMID 8195097, PMID 9097040, PMID 2846511, PMID 8940025